Retinol metabolism in Corynebacterium pseudotuberculosis 1/06-A
Subsystem of Path2Models BMID000000142737, a genome-scale metabolic model of Corynebacterium pseudotuberculosis 1/06-A. It holds 2 reactions and 1 gene.
The model assigns no subsystems; reactions are grouped by the KEGG pathway of their KEGG reaction, so a group may be only a fragment of its pathway. Arrows are two-way because the pipeline did not curate directions.

1. retinol:NAD+ oxidoreductase (MNXR4592_i), EC 1.1.1.1, 1.1.1.105
   H(+) + NADH(2-) + retinal <-> all-trans-retinol + NAD(+)  (intracellular)
   Genes: Cp106_1846

2. retinol: NADP+ oxidoreductase (MNXR4593_i), EC 1.1.1.-, 1.1.1.105, 1.1.1.300
   H(+) + retinal + NADPH <-> all-trans-retinol + NADP(+)  (intracellular)
   Genes: Cp106_1846